Pathway: Lysine degradation - Staphylococcus aureus subsp. aureus ED98
KEGG pathway sad00310
Organism: Staphylococcus aureus subsp. aureus ED98 (Prokaryotes > Bacteria > Bacilli > Staphylococcus)
Projected from a reference pathway through KEGG orthologs, so not all of it need apply to this organism.
Class: Metabolism > Amino acid metabolism

## Reactions
  Glutaryl-CoA => Crotonoyl-CoA. Glutaryl-CoA + Electron-transferring flavoprotein <=> Crotonoyl-CoA + Reduced electron-transferring flavoprotein + CO2 (R02488, EC 1.3.8.6). Catalysed by glutaryl-CoA dehydrogenase: SAAV_0198.
  Acetoacetyl-CoA => Acetyl-CoA. 2 Acetyl-CoA <=> CoA + Acetoacetyl-CoA (R00238, EC 2.3.1.9). Catalysed by acetyl-CoA C-acetyltransferase: SAAV_0322, atoB (SAAV_0538).
  [Dihydrolipoyllysine-residue succinyltransferase] S-glutaryldihydrolipoyllysine => Glutaryl-CoA. Glutaryl-CoA + Enzyme N6-(dihydrolipoyl)lysine <=> CoA + [Dihydrolipoyllysine-residue succinyltransferase] S-glutaryldihydrolipoyllysine (R02571, EC 2.3.1.61). Catalysed by 2-oxoglutarate dehydrogenase E2 component (dihydrolipoamide succinyltransferase): sucB (SAAV_1396).
  Enzyme N6-(dihydrolipoyl)lysine => Enzyme N6-(lipoyl)lysine. Enzyme N6-(dihydrolipoyl)lysine + NAD+ <=> Enzyme N6-(lipoyl)lysine + NADH + H+ (R07618, EC 1.8.1.4). Catalysed by dihydrolipoyl dehydrogenase: pdhD (SAAV_1061), lpdA (SAAV_1511).
  D-Lysine <=> 6-Amino-2-oxohexanoate. D-Lysine + 2-Oxo acid <=> 6-Amino-2-oxohexanoate + D-Amino acid (R02851, EC 2.6.1.21). Catalysed by D-alanine transaminase: dat (SAAV_1760).
  4-Trimethylammoniobutanal => 4-Trimethylammoniobutanoate. 4-Trimethylammoniobutanal + NAD+ + H2O <=> 4-Trimethylammoniobutanoate + NADH + H+ (R03283, EC 1.2.1.3). Catalysed by aldehyde dehydrogenase (NAD+): aldA1 (SAAV_0135), SAAV_2177.
